Lactobacillus rhamnosus strain Lrh33 (Tjmoutinho/Lactobacillus): Butanoate metabolism
Organism: Lacticaseibacillus rhamnosus
3 reactions and 4 genes.
The model file names no subsystems; reactions are grouped by the subsystem or pathway that their identifiers have in BiGG, VMH, KEGG or MetaCyc, so a group may be only a fragment of its pathway.

1. (R)-Acetoin racemase (rxn02115_c), EC 5.1.2.4
   ACTN <-> (S)-Acetoin  (cytosol)
   Genes: 47715_._171_._peg_._2603

2. rxn02527 (rxn02527_c), EC 1.1.1.-
   NADH + H+ + Butanal <-> NAD + n-Butanol  (cytosol)
   Genes: 47715_._171_._peg_._2661 or 47715_._171_._peg_._2707

3. Acetoacetate:CoA ligase (AMP-forming) (rxn00988_c), EC 6.2.1.16
   ATP + CoA + Acetoacetate -> PPi + AMP + H+ + Acetoacetyl-CoA  (cytosol)
   Genes: 47715_._171_._peg_._2351